# RNA degradation - Aquimarina sp. ERC-38
KEGG pathway aqe03018
Organism: Aquimarina sp. ERC-38 (Prokaryotes > Bacteria > Bacteroidota > Aquimarina)
Projected from a reference pathway through KEGG orthologs, so not all of it need apply to this organism.
Class: Genetic Information Processing > Folding, sorting and degradation

[Genes]
  eno (NBT05_09585): phosphopyruvate hydratase [K01689; EC 4.2.1.11]
  NBT05_08700: polyribonucleotide nucleotidyltransferase [K00962; EC 2.7.7.8]
  NBT05_13795: DEAD/DEAH box helicase [K11927; EC 5.6.2.7]
  rnr (NBT05_05020): ribonuclease R [K12573; EC 3.1.13.1]
  NBT05_17665: DEAD/DEAH box helicase [K05592; EC 5.6.2.7]
  recQ (NBT05_10720): DNA helicase RecQ [K03654; EC 5.6.2.4]
  NBT05_14635: RecQ family ATP-dependent DNA helicase [K03654; EC 5.6.2.4]
  recQ (NBT05_14845): DNA helicase RecQ [K03654; EC 5.6.2.4]
  rho (NBT05_09680): transcription termination factor Rho [K03628]
  rny (NBT05_11305): ribonuclease Y [K18682; EC 3.1.-.-]
  pfkA (NBT05_12190): 6-phosphofructokinase [K00850; EC 2.7.1.11]
  pfkA (NBT05_13825): 6-phosphofructokinase [K00850; EC 2.7.1.11]
  dnaK (NBT05_12950): molecular chaperone DnaK [K04043]
  groL (NBT05_02900): chaperonin GroEL [K04077; EC 5.6.1.7]
  ppk1 (NBT05_08320): polyphosphate kinase 1 [K00937; EC 2.7.4.1]
  ppk1 (NBT05_15040): polyphosphate kinase 1 [K00937; EC 2.7.4.1]
  NBT05_16255: CCA tRNA nucleotidyltransferase [K00974; EC 2.7.7.72, 3.1.3.-, 3.1.4.-]
